AGORA 1.03 Clostridium spiroforme DSM 1552: Pyruvate metabolism
Organism: Clostridium spiroforme DSM 1552
17 reactions and 22 genes.

1. aldehyde dehydrogenase (aminoacetaldehyde, nad[c])
   Aminoacetaldehyde + H2O + NAD+ ⇌ Glycine + 2 H+ + NADH  (cytosol)
   Genes: 428126.7.peg.783

2. acetaldehyde dehydrogenase (acetylating), EC 1.2.1.10
   acetaldehyde + CoA + NAD+ ⇌ Acetyl-CoA + H+ + NADH  (cytosol)
   Genes: 428126.7.peg.1533 or 428126.7.peg.1865

3. Acetyl-CoA:carbon-dioxide ligase (ADP-forming)
   Acetyl-CoA + Carboxybiotin-carboxyl-carrier protein → Holocarboxylase (biotin covalent bound to Lys residue of apoC) + Malonyl-CoA  (cytosol)
   Genes: 428126.7.peg.1955 and 428126.7.peg.1956

4. Pyruvate-flavodoxin oxidoreductase (EC 1.2.7.-)
   Acetyl-CoA + CO2 + Reduced ferredoxin ⇌ CoA + Oxidized ferredoxin + H+ + pyruvate  (cytosol)
   Genes: 428126.7.peg.233

5. D-Lactate Dehydrogenase, EC 1.1.1.28
   (R)-lactate + NAD+ ⇌ H+ + NADH + pyruvate  (cytosol)
   Genes: 428126.7.peg.1192

6. pyruvate formate lyase, EC 2.3.1.54
   CoA + pyruvate → Acetyl-CoA + Formate  (cytosol)
   Genes: (428126.7.peg.145 and 428126.7.peg.146 and 428126.7.peg.666 and 428126.7.peg.667) or (428126.7.peg.2084 and 428126.7.peg.2085) or (428126.7.peg.382 and 428126.7.peg.383)

7. phosphotransacetylase, EC 2.3.1.8
   Acetyl-CoA + phosphate ⇌ Acetyl phosphate + CoA  (cytosol)

8. acetate kinase, EC 2.7.2.1, 2.7.2.15
   acetate + ATP ⇌ Acetyl phosphate + ADP  (cytosol)
   Genes: 428126.7.peg.1592 and 428126.7.peg.70

9. alcohol dehydrogenase (glycerol), EC 1.1.1.21, 1.1.1.72
   D-Glyceraldehyde + H+ + NADH ⇌ Glycerol + NAD+  (cytosol)
   Genes: 428126.7.peg.1533 or 428126.7.peg.1865

10. alcohol dehydrogenase (butanol), EC 1.1.1, 1.1.1.-
   butanol + NAD+ ⇌ Butanal + H+ + NADH  (cytosol)
   Genes: 428126.7.peg.111 or 428126.7.peg.1972

11. D-Lactate dehydrogenase irreversible
   2 Ferricytochrome c + (R)-lactate → 2 Ferrocytochrome C + 2 H+ + pyruvate  (cytosol)
   Genes: 428126.7.peg.1192

12. D-lactate dehydrogenase
   (R)-lactate + Ubiquinone-8 → pyruvate + Ubiquinol-8  (cytosol)
   Genes: 428126.7.peg.1192

13. L-Lactate dehydrogenase, irreversible
   2 Ferricytochrome c + (S)-lactate → 2 Ferrocytochrome C + 2 H+ + pyruvate  (cytosol)
   Genes: 428126.7.peg.2104

14. L-Lactate dehydrogenase (ubiquinone), EC 1.1.2.3
   (S)-lactate + Ubiquinone-8 → pyruvate + Ubiquinol-8  (cytosol)
   Genes: 428126.7.peg.2104

15. L-Lactate dehydrogenase (menaquinone), EC 1.1.2.3
   (S)-lactate + Menaquinone 8 → Menaquinol 8 + pyruvate  (cytosol)
   Genes: 428126.7.peg.2104

16. Methylglyoxal Synthase, EC 4.2.3.3
   Dihydroxyacetone phosphate → methylglyoxal + phosphate  (cytosol)
   Genes: 428126.7.peg.492

17. Lactoylglutathione Lyase, EC 4.4.1.5
   Reduced glutathione + methylglyoxal → (R)-S-lactoylglutathionate(1-)  (cytosol)
   Genes: 428126.7.peg.1820

Genes: 428126.7.peg.783, 428126.7.peg.1533, 428126.7.peg.1865, 428126.7.peg.1955, 428126.7.peg.1956, 428126.7.peg.1592, 428126.7.peg.70, 428126.7.peg.111, 428126.7.peg.1972, 428126.7.peg.1192, 428126.7.peg.1820, 428126.7.peg.2104, 428126.7.peg.492, 428126.7.peg.145, 428126.7.peg.146, 428126.7.peg.666, 428126.7.peg.667, 428126.7.peg.2084, 428126.7.peg.2085, 428126.7.peg.382, 428126.7.peg.383, 428126.7.peg.233